Model Exported from COBRA Toolbox (emilpaulitz/PCM): Phylloquinone biosynthesis
Organism: an organism or community that the file does not name
13 reactions and 2 genes.

1. phylloquinone:oxidized-dithiothreitol oxidoreductase (R03511), EC 1.17.4.4
   Dithiothreitol + Vitamin K1 epoxide + 0.447201 prot_standard => H2O, water + Oxidized dithiothreitol + Phylloquinone  (chloroplast)

2. 1,4-dihydroxy-2-naphthoyl-CoA hydrolase (R07262), EC 3.1.2.28
   H2O, water + 1,4-Dihydroxy-2-naphthoyl-CoA + 0.447201 prot_standard => 4 H+, proton + 1,4-Dihydroxy-2-naphthoate + CoA  (chloroplast)

3. O-succinylbenzoate:CoA ligase (AMP-forming) (R04030), EC 6.2.1.26
   Adenosine 5-triphosphate + 3 H+, proton + 2-Succinylbenzoate + CoA + 6.56457 prot_Q8VYJ1 => Adenosine 5-monophosphate + Diphosphate, Pyrophosphate + 2-Succinylbenzoyl-CoA  (chloroplast)
   Genes: At1g30520
   Note: Imported from aragem model, gpr from Uniprot

4. 4-(2-carboxyphenyl)-4-oxobutanoyl-CoA dehydratase (cyclizing) (R07263), EC 4.1.3.36
   2-Succinylbenzoyl-CoA + 0.447201 prot_standard => H2O, water + 1,4-Dihydroxy-2-naphthoyl-CoA  (chloroplast)
   Note: Evidence and GPR from Uniprot or BRENDA

5. (reversible) (R12254_REV)
   2 H2O, water + 2 2-Carboxy-1,4-naphthoquinone + 0.447201 prot_standard => O2, oxygen + 2 1,4-Dihydroxy-2-naphthoate  (chloroplast)
   Note: Modified to account for stoichiometry; Mechanism unknown

6. peptidyl-glutamate 4-carboxylase (2-methyl-3-phytyl-1,4-naphthoquinone-epoxidizing) (R05144), EC 4.1.1.90
   O2, oxygen + Phylloquinol + Gla protein precursor + CO2, carbon dioxide + 0.447201 prot_standard => H2O, water + Vitamin K1 epoxide + Gla protein  (chloroplast)

7. recycling of Gla protein precursor; mechanism unknown; required for phylloquinone biosynthesis (glaProt_h)
   Gla protein + 0.447201 prot_standard => Gla protein precursor + CO2, carbon dioxide  (chloroplast)

8. R12254
   O2, oxygen + 2 1,4-Dihydroxy-2-naphthoate + 0.447201 prot_standard => 2 H2O, water + 2 2-Carboxy-1,4-naphthoquinone  (chloroplast)
   Note: Modified to account for stoichiometry; Mechanism unknown

9. 1,4-dihydroxy-2-naphthoyl-CoA hydrolase (reversible) (R07262_REV), EC 3.1.2.28
   4 H+, proton + 1,4-Dihydroxy-2-naphthoate + CoA + 0.447201 prot_standard => H2O, water + 1,4-Dihydroxy-2-naphthoyl-CoA  (chloroplast)

10. 2-succinyl-5-enolpyruvyl-6-hydroxy-3-cyclohexene-1-carboxylate synthase (R08165), EC 2.2.1.9
   alpha-Ketoglutarate, 2-Oxoglutarate + 2 H+, proton + Isochorismate + 1056.57 prot_Q15KI9 => 2-Succinyl-5-enolpyruvyl-6-hydroxy-3-cyclohexene-1-carboxylate + CO2, carbon dioxide  (chloroplast)
   Genes: At1g68890/At1g68900
   Note: Imported from aragem model, gpr from Uniprot

11. 2-succinyl-6-hydroxy-2,4-cyclohexadiene-1-carboxylate synthase (R08166), EC 4.2.99.20
   2-Succinyl-5-enolpyruvyl-6-hydroxy-3-cyclohexene-1-carboxylate + 0.316337 prot_Q15KI9 => Pyruvate + H+, proton + (1R,6R)-6-Hydroxy-2-succinylcyclohexa-2,4-diene-1-carboxylate  (chloroplast)
   Genes: At1g68890/At1g68900
   Note: Imported from aragem model, gpr from Uniprot

12. dithiothreitol reductase; mechanism unknown; required forphylloquinone biosynthesis (red_dThThr_h)
   NADPH + H+, proton + Oxidized dithiothreitol + 0.447201 prot_standard => NADP+ + Dithiothreitol  (chloroplast)

13. (1R,6R)-6-hydroxy-2-succinylcyclohexa-2,4-diene-1-carboxylate hydrolyase (2-succinylbenzoate-forming) (R04031), EC 4.2.1.113
   (1R,6R)-6-Hydroxy-2-succinylcyclohexa-2,4-diene-1-carboxylate + 0.433019 prot_Q15KI9 => H2O, water + 2-Succinylbenzoate  (chloroplast)
   Genes: At1g68890/At1g68900
   Note: Imported from aragem model, gpr from Uniprot

Genes: At1g30520, At1g68890/At1g68900